Organism: Rattus norvegicus
Category: Metabolic
Propagated by homology from PW019915

Reactions among these elements:
1. Dihydroxyacetone phosphate + NADH => Glycerol 3-phosphate + NAD; catalysed by Glycerol-3-phosphate dehydrogenase [NAD(+)], cytoplasmic
2. Eicosanoyl-CoA + Glycerol 3-phosphate => Coenzyme A + LysoPA(20:0/0:0); catalysed by Glycerol-3-phosphate acyltransferase (Gpat2)
3. LysoPA(20:0/0:0) + Myristoleoyl-CoA => Coenzyme A + PA(20:0/14:1(9Z)); catalysed by 1-Acyl-sn-glycerol-3-phosphate acyltransferase
4. PA(20:0/14:1(9Z)) + Water => DG(20:0/14:1(9Z)/0:0) + Phosphate; catalysed by Phosphatidate phosphatase
5. DG(20:0/14:1(9Z)/0:0) + Eicosatetraenoyl-CoA => TG(20:0/14:1(9Z)/20:4(8Z,11Z,14Z,17Z)) + Coenzyme A; catalysed by Diacylglycerol O-acyltransferase

Proteins:
Glycerol-3-phosphate dehydrogenase [NAD(+)], cytoplasmic (Gpd1, Q5I0F4)

Metabolites:
Coenzyme A; DG(20:0/14:1(9Z)/0:0); Dihydroxyacetone phosphate; Eicosanoyl-CoA; Eicosatetraenoyl-CoA; Glycerol 3-phosphate; Hydrogen Ion; LysoPA(20:0/0:0); Myristoleoyl-CoA; NAD; NADH; PA(20:0/14:1(9Z)); Phosphate; TG(20:0/14:1(9Z)/20:4(8Z,11Z,14Z,17Z)); Water

Summary:
A triglyceride (TG, triacylglycerol, TAG, or triacylglyceride) is an ester derived from glycerol and three fatty acids. Triglycerides are the main constituents of body fat in humans and other animals, as well as vegetable fat. They are also present in the blood to enable the bidirectional transference of adipose fat and blood glucose from the liver, and are a major component of human skin oils. (Wikipedia) De novo biosynthesis of triglycerides is also known as the phosphatidic acid pathway, and it is mainly associated with the liver and adipose tissue. All membrane-localized enzymes are coloured dark green in the image. First, dihydroxyacetone phosphate (or glycerone phosphate) from glycolysis is used by the cytosolic enzyme glycerol-3-phosphate dehydrogenase [NAD(+)] to synthesize sn-glycerol 3-phosphate. Second, the mitochondrial outer membrane enzyme glycerol-3-phosphate acyltransferase esterifies an acyl-group to the sn-1 position of sn-glycerol 3-phosphate to form 1-acyl-sn-glycerol 3-phosphate (lysophosphatidic acid or LPA). The next three steps are localized to the endoplasmic reticulum membrane. The enzyme 1-acyl-sn-glycerol-3-phosphate acyltransferase converts LPA into phosphatidic acid (1,2-diacyl-sn-glycerol 3-phosphate) by esterifying an acyl-group to the sn-2 position of the glycerol backbone. Next, magnesium-dependent phosphatidate phosphatase catalyzes the conversion of phosphatidic acid into diacylglycerol. Last, the enzyme diacylglycerol O-acyltransferase synthesizes triacylglycerol from diacylglycerol and a fatty acyl-CoA.

Pathway: De Novo Triacylglycerol Biosynthesis TG(20:0/14:1(9Z)/20:4(8Z,11Z,14Z,17Z)) (PW170663)